SRR9205781.asm1 (Gibbons-Lab/2021_microbiome_course_data): Sterol Biosynthesis
Organism: an organism or community that the file does not name
4 reactions and 1 gene.
The model file names no subsystems; reactions are grouped by the subsystem or pathway that their identifiers have in BiGG, VMH, KEGG or MetaCyc, so a group may be only a fragment of its pathway.

- CoA + R Mevalonate + 2 NADP+ <-> 2 H+ + Hydroxymethylglutaryl CoA + 2 NADPH in the cytosol. Hydroxymethylglutaryl CoA reductase (EC 1.1.1.34), no gene assigned.
- ATP + R Mevalonate -> R 5 Phosphomevalonate + ADP + H+ in the cytosol. Mevalonate kinase  atp (EC 2.7.1.36), encoded by k141_66_12.
- R 5 Phosphomevalonate + ATP -> R 5 Diphosphomevalonate + ADP in the cytosol. Phosphomevalonate kinase (EC 2.7.4.2), no gene assigned.
- R 5 Diphosphomevalonate + ATP -> ADP + CO2 + Isopentenyl diphosphate + Phosphate in the cytosol. Diphosphomevalonate decarboxylase (EC 4.1.1.33), no gene assigned.